Tyrosine Biosynthesis (PW327351)

Organism: Neisseria gonorrhoeae NCCP11945
Category: Metabolic
Propagated by homology from PW000806

Summary
Tyrosine is one of the amino acid used in protein synthesis. The tyrosine biosynthesis pathways is connected with the chorismate biosynthesis pathway. Chorismate biosynthesis produce the chorismate, which can further be converted to prephenate by T-protein. Combined with cofactor, NAD, prephenate has been further converted to 4-Hydroxyphenylpyruvic acid by T-protein with generated NADH and carbon dioxide. Tyrosine aminotransferase catalyzes 4-Hydroxyphenylpyruvic acid to tyrosine, and also converts glutamic acid to oxoglutaric acid. Tyrosine will be further catalyzed into various molecules such as 2-iminoacetate, p-Cresol, 5'Deoxyadenosine and L-Methionine; or it will be exported from cell via the lysine exporter.